Lactobacillus reuteri MM2-3 (Tjmoutinho/Lactobacillus): genome-scale metabolic model of Limosilactobacillus reuteri MM2-3
File 585517.3.xml in the GitHub repository Tjmoutinho/Lactobacillus.

The model has 1043 reactions, 1135 metabolites and 477 genes. Metabolites by compartment: cytosol 1054, extracellular 81.
The model file names no subsystems; reactions are grouped by the subsystem or pathway that their identifiers have in BiGG, VMH, KEGG or MetaCyc, so a group may be only a fragment of its pathway.

Subsystems (reactions, genes):
- Reactions with no subsystem: 278, 202
- Transport: 86, 56
- Exchange and demand reactions: 82, 0
- Purine metabolism: 56, 40
- Pyrimidine metabolism: 48, 37
- Porphyrin and chlorophyll metabolism: 23, 13
- Glycolysis / Gluconeogenesis: 19, 29
- Arginine and proline metabolism: 18, 13
- Fatty acid biosynthesis: 18, 4
- Galactose metabolism: 15, 10
- Pentose phosphate pathway: 15, 18
- Fatty acid elongation: 13, 2
- Nicotinate and nicotinamide metabolism: 13, 11
- Glycine, serine and threonine metabolism: 12, 14
- Amino sugar and nucleotide sugar metabolism: 12, 13
- Pantothenate and CoA biosynthesis: 11, 7
- Cysteine and methionine metabolism: 11, 14
- Folate biosynthesis: 10, 6
- Alanine, aspartate and glutamate metabolism: 10, 11
- Pentose and glucuronate interconversions: 10, 15
- Propanoate metabolism: 9, 15
- Glycerophospholipid metabolism: 9, 6
- One carbon pool by folate: 9, 6
- Terpenoid backbone biosynthesis: 9, 9
- Ubiquinone and other terpenoid-quinone biosynthesis: 9, 5
- Riboflavin metabolism: 8, 5
- Thiamine metabolism: 8, 8
- Peptidoglycan biosynthesis: 7, 4
- Lysine biosynthesis: 7, 4
- Fructose and mannose metabolism: 7, 7
- Pyruvate metabolism: 7, 14
- Naphthalene degradation: 7, 5
- Starch and sucrose metabolism: 6, 5
- Primary bile acid biosynthesis: 6, 2
- Anthocyanin biosynthesis: 6, 1
- Valine, leucine and isoleucine degradation: 6, 2
- Phenylalanine metabolism: 5, 4
- Streptomycin biosynthesis: 5, 6
- Histidine metabolism: 5, 5
- Glutathione metabolism: 4, 5
- Benzoate degradation: 4, 3
- Phenylpropanoid biosynthesis: 4, 1
- Glycerolipid metabolism: 4, 7
- Atrazine degradation: 4, 3
- Geraniol degradation: 4, 2
- Retinol metabolism: 4, 5
- Limonene and pinene degradation: 3, 2
- alpha-Linolenic acid metabolism: 3, 1
- Inositol phosphate metabolism: 3, 2
- Fatty Acid Degradation: 3, 6
- Butanoate metabolism: 3, 2
- superpathway of chorismate metabolism: 3, 1
- Polycyclic aromatic hydrocarbon degradation: 3, 2
- Lysine degradation: 3, 3
- Drug metabolism - cytochrome P450: 3, 4
- Glyoxylate and dicarboxylate metabolism: 3, 3
- Tryptophan metabolism: 3, 2
- Xylene degradation: 3, 2
- D-Glutamine and D-glutamate metabolism: 3, 3
- Sphingolipid metabolism: 2, 1
- Methane metabolism: 2, 3
- Vitamin B6 metabolism: 2, 1
- Phenylalanine, tyrosine and tryptophan biosynthesis: 2, 1
- Ascorbate and aldarate metabolism: 2, 2
- Taurine and hypotaurine metabolism: 2, 3
- Steroid biosynthesis: 2, 1
- Carbon fixation in photosynthetic organisms: 2, 2
- Aminobenzoate degradation: 2, 2
- Ether lipid metabolism: 2, 1
- Tyrosine metabolism: 2, 5
- Chloroalkane and chloroalkene degradation: 2, 4
- adenosylcobalamin biosynthesis II (aerobic): 2, 1
- D-Alanine metabolism: 2, 2
- Carotenoid biosynthesis: 2, 2
- Glycosphingolipid biosynthesis - ganglio series: 2, 2
- Zeatin biosynthesis: 2, 1
- Drug metabolism - other enzymes: 2, 2
- Biosynthesis of siderophore group nonribosomal peptides: 1, 1
- S-adenosyl-L-methionine cycle I: 1, 1
- Ethylbenzene degradation: 1, 1
- (aminomethyl)phosphonate degradation: 1, 1
- Phosphonate and phosphinate metabolism: 1, 1
- pyruvate fermentation to opines: 1, 1
- L-proline biosynthesis II (from arginine): 1, 1
- fructan biosynthesis: 1, 2
- glycerol degradation I: 1, 1
- citrate lyase activation: 1, 1
- Clavulanic acid biosynthesis: 1, 2
- acetyl-CoA fermentation to butanoate II: 1, 1
- Synthesis and degradation of ketone bodies: 1, 1
- 1,3-propanediol biosynthesis (engineered): 1, 1
- Lipoic acid metabolism: 1, 1
- succinoglycan biosynthesis: 1, 1
- DDT degradation: 1, 1
- Flavone and flavonol biosynthesis: 1, 1
- rubber biosynthesis: 1, 1
- beta-Alanine metabolism: 1, 1
- Nitrogen metabolism: 1, 1
- sophoraflavanone G biosynthesis: 1, 1
- heterolactic fermentation: 1, 1
- ATP biosynthesis: 1, 4
- Dioxin degradation: 1, 1
- Citrate cycle (TCA cycle): 1, 1
- Lipopolysaccharide biosynthesis: 1, 1
- superpathway of methylglyoxal degradation: 1, 4
- aerobic respiration I (cytochrome c): 1, 1
- dibenzothiophene desulfurization: 1, 1
- lactose degradation II: 1, 1
- Toluene degradation: 1, 1
- Cyanoamino acid metabolism: 1, 1
- Metabolism of xenobiotics by cytochrome P450: 1, 4
- L-methionine salvage from L-homocysteine: 1, 1
- L-lysine biosynthesis V: 1, 1
- Styrene degradation: 1, 1
- C5-Branched dibasic acid metabolism: 1, 1
- sedoheptulose bisphosphate bypass: 1, 2
- pentose phosphate pathway (oxidative branch) I: 1, 1
- 2'-deoxymugineic acid phytosiderophore biosynthesis: 1, 1
- superpathway of pentose and pentitol degradation: 1, 1
- L-isoleucine degradation I: 1, 0
- enterobacterial common antigen biosynthesis: 1, 0
- poly(ribitol phosphate) wall teichoic acid biosynthesis I (B. subtilis): 1, 0

Biomass reaction GramPositiveBiomass auto biomass: 41.2914 ATP + 0.00793966 NAD + 0.00793966 NADP + 0.00793966 CoA + 0.00793966 FAD + 0.00793966 Pyridoxal phosphate + 0.00793966 S-Adenosyl-L-methionine + 0.261005 L-Glutamate + 0.00793966 Heme + 0.00793966 Mn2+ + 0.409331 Glycine + 0.00793966 Zn2+ + 0.267561 L-Alanine + 0.0424026 GTP + 0.323695 L-Lysine + 0.148326 L-Aspartate + 0.00793966 GSH + 0.00793966 Sulfate + 0.193398 L-Arginine + 0.0261242 CTP + 0.261005 L-Glutamine + 0.216753 L-Serine + 0.00793966 TPP + 0.00793966 Cu2+ + 0.113498 L-Methionine + 0.0282247 UTP + 0.00793966 Ca2+ + 0.0544956 L-Tryptophan + 0.176189 L-Phenylalanine + 41.257 H+ + 0.11104 L-Tyrosine + 0.056954 L-Cysteine + 0.00793966 Tetrahydrofolate + 0.00793966 Cl- + 0.34746 L-Leucine + 0.0164753 dATP + 0.00793966 Putrescine + 0.0819482 L-Histidine + 0.161028 L-Proline + 0.148326 L-Asparagine + 0.00793966 Co2+ + 0.307716 L-Valine + 0.186842 L-Threonine + 0.00793966 Calomide + 0.00793966 10-Formyltetrahydrofolate + 0.00793966 K+ + 0.00793966 Riboflavin + 0.0104012 dGTP + 0.00793966 Mg + 0.00793966 Spermidine + 0.270429 L-Isoleucine + 0.00793966 5-Methyltetrahydrofolate + 0.0104012 dCTP + 0.0164753 TTP + 0.00793966 Siroheme + 0.00180606 Bactoprenyl diphosphate + 0.00793966 Fe2+ + 0.00793966 fe3 + 0.00180606 tcam + 0.00793966 ACP + 0.00793966 2-Demethylmenaquinone 8 + 0.00793966 Menaquinone 8 + 0.00858713 phosphatidylethanolamine dioctadecanoyl + 0.00858713 Phosphatidylglycerol dioctadecanoyl + 0.00793966 Ubiquinone-8 + 0.00180606 Peptidoglycan polymer (n subunits) + 0.00180606 glycerol teichoic acid (n=45), linked, unsubstituted + 0.00180606 glycerol teichoic acid (n=45), linked, D-ala substituted + 0.00180606 glycerol teichoic acid (n=45), linked, glucose substituted + 0.00858713 Diisoheptadecanoylphosphatidylethanolamine + 0.00858713 Dianteisoheptadecanoylphosphatidylethanolamine + 0.00858713 Diisoheptadecanoylphosphatidylglycerol + 0.00858713 Dianteisoheptadecanoylphosphatidylglycerol + 0.00180606 Stearoyllipoteichoic acid (n=24), linked, unsubstituted + 0.00180606 Isoheptadecanoyllipoteichoic acid (n=24), linked, unsubstituted + 0.00180606 Anteisoheptadecanoyllipoteichoic acid (n=24), linked, unsubstituted + 0.00180606 Stearoyllipoteichoic acid (n=24), linked, glucose substituted + 0.00180606 Isoheptadecanoyllipoteichoic acid (n=24), linked, glucose substituted + 0.00180606 Anteisoheptadecanoyllipoteichoic acid (n=24), linked, glucose substituted + 0.00180606 Stearoyllipoteichoic acid (n=24), linked, N-acetyl-D-glucosamine + 0.00180606 Isoheptadecanoyllipoteichoic acid (n=24), linked, N-acetyl-D-glucosamine + 0.00180606 Anteisoheptadecanoyllipoteichoic acid (n=24), linked, N-acetyl-D-glucosamine + 0.00180606 Stearoyllipoteichoic acid (n=24), linked, D-alanine substituted + 0.00180606 Isoheptadecanoyllipoteichoic acid (n=24), linked, D-alanine substituted + 0.00180606 Anteisoheptadecanoyllipoteichoic acid (n=24), linked, D-alanine substituted + 0.00858713 Stearoylcardiolipin (B. subtilis) + 0.00858713 Isoheptadecanoylcardiolipin (B. subtilis) + 0.00858713 Anteisoheptadecanoylcardiolipin (B. subtilis) + Protein biosynthesis + DNA replication + RNA transcription => 45.354 H2O + 41.257 ADP + 41.2491 Phosphate + 0.184899 PPi + 0.00793966 Dimethylbenzimidazole + 0.00793966 Cobinamide + Biomass + 0.00793966 apo-ACP + 0.00722423 Peptidoglycan polymer (n-1 subunits)